Magnetospirillum_magneticum_AMB (FreilichLab/Supplementary_methanogenesis), a genome-scale metabolic model of Paramagnetospirillum magneticum: subsystems with one or two reactions
The model file names no subsystems; reactions are grouped by the subsystem or pathway that their identifiers have in BiGG, VMH, KEGG or MetaCyc, so a group may be only a fragment of its pathway.

sedoheptulose bisphosphate bypass
1. ATP:Sedoheptulose 7-phosphate 1-phosphotransferase (rxn01343_c0), EC 2.7.1.11
   ATP + Sedoheptulose7-phosphate ⇌ ADP + H+ + Sedoheptulose 1,7-bisphosphate  (cytosol_0)
   Genes: fig_6666666_883286_peg_2451

Biosynthesis of siderophore group nonribosomal peptides
1. Isochorismate pyruvate-hydrolase (rxn02177_c0), EC 3.3.2.1
   Isochorismate + H2O → Pyruvate + 2,3-Dihydroxy-2,3-dihydrobenzoate  (cytosol_0)
   Genes: fig_6666666_883286_peg_1457

D-Alanine metabolism
1. alanine racemase (rxn00283_c0), EC 5.1.1.1
   L-Alanine ⇌ D-Alanine  (cytosol_0)
   Genes: fig_6666666_883286_peg_2220
2. D-AlanineD-Alanine ligase (ADP-forming) (rxn00851_c0), EC 6.3.2.4
   ATP + 2 D-Alanine → ADP + Ala-Ala + H+ + Phosphate  (cytosol_0)

Zeatin biosynthesis
1. 2-Isopentenyl-diphosphate:ATP delta2-isopentenyltransferase (rxn07841_c0), EC 2.5.1.-, 2.5.1.112
   ATP + DMAPP ⇌ Isopentenyl-ATP + H+ + PPi  (cytosol_0)
   Genes: fig_6666666_883286_peg_3388 or fig_6666666_883286_peg_3389
2. 2-Isopentenyl-diphosphate:ADP delta2-isopentenyltransferase (rxn07842_c0), EC 2.5.1.-, 2.5.1.112
   ADP + DMAPP ⇌ H+ + PPi + Isopentenyl-ADP  (cytosol_0)
   Genes: fig_6666666_883286_peg_3388 or fig_6666666_883286_peg_3389

Arachidonic acid metabolism
1. Glutathione: 5-HPETE oxidoreductase (rxn04840_c0), EC 1.11.1.9
   5(S)-HPETE + 2 GSH ⇌ 5-HETE + H2O + Oxidized glutathione  (cytosol_0)
   Genes: fig_6666666_883286_peg_3841
2. Glutathione: 15-HPETE oxidoreductase (rxn04841_c0), EC 1.11.1.9
   15(S)-HPETE + 2 GSH ⇌ 15(S)-HETE + H2O + Oxidized glutathione  (cytosol_0)
   Genes: fig_6666666_883286_peg_3841

D-Arginine and D-ornithine metabolism
1. arginine racemase (rxn00406_c0), EC 5.1.1.9
   L-Arginine ⇌ D-Arginine  (cytosol_0)
   Genes: fig_6666666_883286_peg_3153
2. ornithine racemase (rxn00472_c0), EC 5.1.1.10, 5.1.1.12, 5.1.1.9
   Ornithine ⇌ D-Ornithine  (cytosol_0)
   Genes: fig_6666666_883286_peg_3153

lipoate biosynthesis and incorporation I
1. Reaction Added from: gene association: original name: added from:Magnetospirillum_SEED_model (rxn43400), EC 2.3.1.181
   3-methylcrotonoyl-CoA-carboxylase-lysine + Octanoyl-ACP → H+ + ACP + Octanoylated-domains  (cytosol_0)

Cyanoamino acid metabolism
1. (Z)-phenylacetaldehyde-oxime hydro-lyase (rxn07454_c0), EC 4.99.1.7
   (Z)-Phenylacetaldehyde oxime ⇌ Benzyl cyanide + H2O  (cytosol_0)
   Genes: fig_6666666_883286_peg_2220
2. (5-Glutamyl)-peptide:amino-acid 5-glutamyltransferase (rxn02791_c0), EC 2.3.2.2
   L-Glutamate + L-3-Cyanoalanine ⇌ gamma-Glutamyl-beta-cyanoalanine + H2O  (cytosol_0)
   Genes: fig_6666666_883286_peg_1461 or fig_6666666_883286_peg_4542

L-isoleucine degradation I
1. S 3 methyl 2 oxopentanoate NAD plus 2 oxidoreductase CoA methylbutanoylating (rxn02269_c0), EC 1.2.1.-, 1.2.1.25
   NADH + CO2 + 2-Methylbutyryl-CoA → 3MOP + CoA + NAD  (cytosol_0)

L-lysine biosynthesis I
1. L Aspartate 4 semialdehyde hydro lyase adding pyruvate and cyclizing (rxn01644_c0), EC 4.2.1.52
   Pyruvate + L-Aspartate4-semialdehyde → H+ + Dihydrodipicolinate + 2 H2O  (cytosol_0)

patulin biosynthesis
1. 6-Methylsalicylate carboxy-lyase (rxn02546_c0), EC 4.1.1.52
   m-Cresol + CO2 → H+ + 6-Methylsalicylate  (cytosol_0)
2. acyl CoA malonyl CoA C acyltransferase decarboxylating oxoacyl reducing thioester hydrolysing and cyclizing (rxn07218_c0), EC 2.3.1.165
   NADP + 4 CoA + 3 CO2 + 6-Methylsalicylate + H2O → NADPH + 3 H+ + Acetyl-CoA + 3 Malonyl-CoA  (cytosol_0)

superpathway of purines degradation in plants
1. Guanosine aminohydrolase (rxn01547_c0), EC 3.5.4.15
   H+ + Guanosine + H2O ⇌ Xanthosine + NH3  (cytosol_0)
   Genes: fig_6666666_883286_peg_2457

Lipid A-core biosynthesis (E. coli K-12)
1. heptosyltransferase I (LPS core synthesis) (rxn08710_c0), EC 2.4.-.-
   kdo2-lipid a + ADP-L-glycero-D-manno-heptose → ADP + heptosyl-kdo2-lipidA  (cytosol_0)
2. heptosyltransferase II (LPS core synthesis) (rxn08711_c0), EC 2.-.-.-
   heptosyl-kdo2-lipidA + ADP-L-glycero-D-manno-heptose ⇌ ADP + heptosyl-heptosyl-kdo2-lipidA  (cytosol_0)
   Genes: fig_6666666_883286_peg_149 or fig_6666666_883286_peg_564 or fig_6666666_883286_peg_4720

Butanoate metabolism
1. Acetoacetate:CoA ligase (AMP-forming) (rxn00988_c0), EC 6.2.1.16
   Acetoacetate + ATP + CoA → Acetoacetyl-CoA + H+ + AMP + PPi  (cytosol_0)
   Genes: fig_6666666_883286_peg_3798 or fig_6666666_883286_peg_624 or fig_6666666_883286_peg_3803 or fig_6666666_883286_peg_2982
2. Acetoin racemase (rxn02115_c0), EC 5.1.2.4
   ACTN ⇌ (S)-Acetoin  (cytosol_0)
   Genes: fig_6666666_883286_peg_1450

Polycyclic aromatic hydrocarbon degradation
1. rxn03921 (rxn03921_c0), EC 1.2.1.-
   1-Hydroxy-2-naphthaldehyde + H2O + NAD ⇌ NADH + 2 H+ + 1-Hydroxy-2-naphthoate  (cytosol_0)
   Genes: fig_6666666_883286_peg_632
2. 2 formylbenzoate NAD plus oxidoreductase (rxn03915_c0), EC 1.2.1.78
   o-Formylbenzoic acid + H2O + NAD ⇌ NADH + 2 H+ + Phthalate  (cytosol_0)
   Genes: fig_6666666_883286_peg_632

Styrene degradation
1. AMID5 (rxn03839_c0), EC 3.5.1.4
   Acrylamide + H2O → Acrylate + NH3  (cytosol_0)
   Genes: fig_6666666_883286_peg_1679

pyruvate fermentation to hexanol (engineered)
1. trans 2 hexenoyl CoA reductase NAD plus (rxn10010_c0), EC 1.3.1.44
   NADH + H+ + (2E)-Hexenoyl-CoA → NAD + Hexanoyl-CoA  (cytosol_0)
   Genes: fig_6666666_883286_peg_3813

Carbon fixation pathways in prokaryotes
1. Succinate:(acceptor) oxidoreductase (rxn00288_c0), EC 1.3.99.1
   FADH2 + Fumarate → FAD + Succinate  (cytosol_0)
   Genes: fig_6666666_883286_peg_4172 or fig_6666666_883286_peg_4174 or fig_6666666_883286_peg_4173 or fig_6666666_883286_peg_4175
2. Reaction Added from: gene association: original name:(3S)-citryl-CoA oxaloacetate-lyase (acetyl-CoA-forming) added from:Magnetospirillum_SEED_model (rxn00259), EC 4.1.3.34
   (3S)-Citryl-CoA ⇌ Oxaloacetate + Acetyl-CoA  (cytosol_0)

(aminomethyl)phosphonate degradation
1. diphosphate phosphohydrolase (rxn00001_c0), EC 3.6.1.1
   PPi + H2O → H+ + 2 Phosphate  (cytosol_0)
   Genes: fig_6666666_883286_peg_4728

succinoglycan biosynthesis
1. UDP galactose:undecaprenyl-phosphate galactose phosphotransferase (rxn01119_c0), EC 2.7.8.6
   UDP-galactose + Undecaprenylphosphate ⇌ alpha-D-Galactosyl-diphosphoundecaprenol + UMP  (cytosol_0)
   Genes: fig_6666666_883286_peg_1515

Drug metabolism - other enzymes
1. 5 fluorouridine monophosphate diphosphate phospho alpha D ribosyl transferase (rxn11759_c0), EC 2.4.2.10
   5-FU + PRPP ⇌ H+ + PPi + 5-Fluorouridine monophosphate  (cytosol_0)
   Genes: fig_6666666_883286_peg_2214
2. 5'-deoxy-5-fluorocytidine aminohydrolase (rxn11749_c0), EC 3.5.4.5
   H+ + 5'-Deoxy-5-fluorocytidine + H2O ⇌ Doxifluridine + NH3  (cytosol_0)
   Genes: fig_6666666_883286_peg_4611

long-chain fatty acid activation
1. acyl coenzyme A ligase (rxn05736_c0), EC 6.2.1.3
   ATP + CoA + Myristic acid → H+ + AMP + PPi + Myristoyl-CoA  (cytosol_0)
   Genes: fig_6666666_883286_peg_3798 or fig_6666666_883286_peg_3803 or fig_6666666_883286_peg_2982
2. acyl coenzyme A ligase (rxn09449_c0), EC 6.2.1.3
   ATP + CoA + ocdca → strcoa + H+ + AMP + PPi  (cytosol_0)
   Genes: fig_6666666_883286_peg_3798 or fig_6666666_883286_peg_3803 or fig_6666666_883286_peg_2982

pyruvate fermentation to opines
1. N D 1 carboxyethyl beta alanine NAD plus oxidoreductase beta alanine forming (rxn00655_c0), EC 1.5.1.26
   beta-Alanopine + H2O + NAD ⇌ beta-Alanine + Pyruvate + NADH + H+  (cytosol_0)
   Genes: fig_6666666_883286_peg_1399

saponin biosynthesis IV
1. RXN-9037 (rxn37400), EC 2.4.1.-
   UDP-glucose + Soyasapogenol B ⇌ 22-Glc-soyasapogenol B + UDP  (cytosol_0)

sorbitol biosynthesis II
1. D-Glucose:D-fructose oxidoreductase (rxn00633_c0), EC 1.1.99.28
   D-Fructose + D-Glucose ⇌ Sorbitol + Gluconolactone  (cytosol_0)
   Genes: fig_6666666_883286_peg_137

aerobic respiration I (cytochrome c)
1. fumarate reductase complex ie FRD involved in anaerobic respiration repressed in aerobic respiration (rxn09272_c0), EC 1.3.5.1, 1.3.99.1
   Succinate + Ubiquinone-8 ⇌ Ubiquinol-8 + Fumarate  (cytosol_0)
   Genes: fig_6666666_883286_peg_4172 or fig_6666666_883286_peg_4174 or fig_6666666_883286_peg_4173 or fig_6666666_883286_peg_4175
2. dihydronicotinamide adenine dinucleotide coenzyme Q reductase (rxn08975_c0), EC 1.6.5.2, 1.6.5.3, 1.6.5.9
   NADH + H+ + Ubiquinone-8 → Ubiquinol-8 + NAD  (cytosol_0)
   Genes: fig_6666666_883286_peg_204

L-cysteine degradation III
1. 3-mercaptopyruvate:cyanide sulfurtransferase (rxn02230_c0), EC 2.8.1.2
   HCN + Mercaptopyruvate ⇌ Pyruvate + H+ + Thiocyanate  (cytosol_0)
   Genes: fig_6666666_883286_peg_2911

poly(ribitol phosphate) wall teichoic acid biosynthesis I (B. subtilis)
1. UDP N acetyl D mannosamine N acetyl beta D glucosaminyldiphosphoundecaprenol beta 1 4 N acetylmannosaminyltransferase (rxn03852_c0), EC 2.4.1.187
   UDP-N-acetyl-D-mannosamine + Undecaprenyl diphospho N-acetyl-glucosamine ⇌ UDP + N-Acetyl-beta-D-mannosaminyl-1,4-N-acetyl-D- glucosaminyldiphosphoundecaprenol  (cytosol_0)
   Genes: fig_6666666_883286_peg_1508

ATP biosynthesis
1. F1 ATPase (rxn10042_c0), EC 3.6.3.14, 7.1.2.2
   ADP [cytosol_0] + Phosphate [cytosol_0] + 4 H+ [extracellular_0] ⇌ 3 H+ [cytosol_0] + ATP [cytosol_0] + H2O [cytosol_0]
   Genes: fig_6666666_883286_peg_4216 and fig_6666666_883286_peg_4370 and fig_6666666_883286_peg_4367 and fig_6666666_883286_peg_4366 and fig_6666666_883286_peg_4369 and fig_6666666_883286_peg_4368

2'-deoxymugineic acid phytosiderophore biosynthesis
1. S adenosyl L methionine S adenosyl L methionine 3 amino 3 carboxypropyltransferase (rxn00055_c0), EC 2.5.1.43
   3 S-Adenosyl-L-methionine ⇌ 4 H+ + 3 5-Methylthioadenosine + Nicotianamine  (cytosol_0)
   Genes: fig_6666666_883286_peg_206

Limonene and pinene degradation
1. cis-2-Methyl-5-isopropylhexa-2,5-dienal dehydrogenase (rxn04270_c0), EC 1.2.1.-
   cis-2-Methyl-5-isopropylhexa-2,5-dienal + H2O + NAD ⇌ NADH + 2 H+ + cis-2-Methyl-5-isopropylhexa-2,5-dienoic acid  (cytosol_0)
   Genes: fig_6666666_883286_peg_632
2. trans-2-Methyl-5-isopropylhexa-2,5-dienal dehydrogenase (rxn04271_c0), EC 1.2.1.-
   trans-2-Methyl-5-isopropylhexa-2,5-dienal + H2O + NAD ⇌ NADH + 2 H+ + trans-2-Methyl-5-isopropylhexa-2,5-dienoic acid  (cytosol_0)
   Genes: fig_6666666_883286_peg_632

Glycosphingolipid biosynthesis - ganglio series
1. D Galactosyl N acetyl D galactosaminyl N acetylneuraminyl D galactosyl D glucosylceramide galactohydrolase (rxn11612_c0), EC 3.2.1.23
   GM1 + H2O ⇌ Galactose + GM2  (cytosol_0)
   Genes: fig_6666666_883286_peg_2381
2. CMP N acetylneuraminate alpha N acetylneuraminyl 2 3 beta D galactoside alpha 2 8 N acetylneuraminyltransferase (rxn06735_c0), EC 2.4.99.8
   GM3 + CMP-N-acetylneuraminate ⇌ CMP + H+ + GD3  (cytosol_0)
   Genes: fig_6666666_883286_peg_3060

Chloroalkane and chloroalkene degradation
1. dichloromethane chloride lyase adding H2O chloride hydrolysing formaldehyde forming (rxn00428_c0), EC 4.5.1.3
   Dichloromethane + H2O ⇌ Formaldehyde + 2 Cl- + 2 H+  (cytosol_0)
   Genes: fig_6666666_883286_peg_3204 or fig_6666666_883286_peg_3832 or fig_6666666_883286_peg_4282 or fig_6666666_883286_peg_1293 or fig_6666666_883286_peg_3839 or fig_6666666_883286_peg_92 or fig_6666666_883286_peg_3203

Ether lipid metabolism
1. rxn07261 (rxn07261_c0), EC 2.7.8.1
   CMP + Plasmenylethanolamine + H+ ⇌ 1-Alkenyl-2-acylglycerol + CDPethanolamine  (cytosol_0)
   Genes: fig_6666666_883286_peg_4066
2. CDPethanolamine 1 alkyl 2 acylglycerol ethanolaminephosphotransferase (rxn07100_c0), EC 2.7.8.1
   CDPethanolamine + 1-Alkyl-2-acylglycerol ⇌ CMP + H+ + 1-Alkyl-2-acylglycerophosphoethanolamine  (cytosol_0)
   Genes: fig_6666666_883286_peg_4066

superpathway of phospholipid biosynthesis I (bacteria)
1. Reaction Added from: gene association: original name:CDP-diacylglycerol:L-serine 3-sn-phosphatidyltransferase added from:Magnetospirillum_SEED_model (rxn37005), EC 2.7.8.8
   1,2-dihexadecanoyl-sn-glycero-3-CDP + L-Serine → CMP + 1,2-dipalmitoyl-phosphatidylserine + H+  (cytosol_0)
2. Reaction Added from: gene association: original name:CDP-diacylglycerol:L-serine 3-sn-phosphatidyltransferase added from:Magnetospirillum_SEED_model (rxn37004), EC 2.7.8.8
   CDP-1,2-dioctadecanoylglycerol + L-Serine → CMP + H+ + phosphatidylserine (dioctadecanoyl, n-C18:0)  (cytosol_0)

Drug metabolism - cytochrome P450
1. 4 glutathionyl cyclophosphamide hydrolase (rxn11808_c0), EC 2.5.1.18
   GSH + Aldophosphamide ⇌ 4-Glutathionyl cyclophosphamide + H2O  (cytosol_0)
   Genes: fig_6666666_883286_peg_2658

Steroid biosynthesis
1. S-Adenosyl-L-methionine:zymosterol C-methyltransferase (rxn03063_c0), EC 2.1.1.41
   S-Adenosyl-L-methionine + Zymosterol ⇌ H+ + Fecosterol + S-Adenosyl-homocysteine  (cytosol_0)
   Genes: fig_6666666_883286_peg_1400
2. rxn07312 (rxn07312_c0), EC 2.1.1.41
   S-Adenosyl-L-methionine + Cycloartenol ⇌ 24-Methylenecycloartanol + H+ + S-Adenosyl-homocysteine  (cytosol_0)
   Genes: fig_6666666_883286_peg_1400

superpathway of L-cysteine biosynthesis (fungi)
1. Reaction Added from: gene association: original name:cystathionine b-lyase added from:Magnetospirillum_SEED_model (rxn30001), EC 4.4.1.8
   (2R)-2-azaniumyl-4-{[(2R)-2-azaniumyl-2-carboxylatoethyl]sulfanyl}butanoate + H2O ⇌ Homocysteine + Pyruvate + Ammonia  (cytosol_0)

Isoflavonoid biosynthesis
1. 2'-hydroxy-2,3-dihydrodaidzein:NADP+ 2-oxidoreductase (rxn02784_c0), EC 1.3.1.51
   2'-Hydroxydihydrodaidzein + NADP ⇌ NADPH + 2 H+ + 2'-Hydroxydaidzein  (cytosol_0)
   Genes: fig_6666666_883286_peg_2793

lactose degradation II
1. 3-Ketolactose galactohydrolase (rxn03273_c0), EC 3.2.1.23
   3-Ketolactose + H2O ⇌ beta-D-Glucose + 3-Keto-beta-D-galactose  (cytosol_0)
   Genes: fig_6666666_883286_peg_2381

pyrimidine deoxyribonucleotides de novo biosynthesis II
1. Reaction Added from: gene association: original name:dCTP deaminase added from:Magnetospirillum_SEED_model (rxn30006), EC 3.5.4.13
   H+ + H2O + dCTP ⇌ Ammonia + dUTP  (cytosol_0)

toxoflavin biosynthesis
1. Reaction Added from: gene association: original name:diaminohydroxyphosphoribosylaminopryrimidine deaminase (25drapp) added from:Magnetospirillum_SEED_model (rxn30012), EC 3.5.4.26
   H+ + 2,5-Diamino-6-(5'-phosphoribosylamino)-4-pyrimidineone + H2O ⇌ Ammonia + 5-Amino-6--5-phosphoribosylaminouracil  (cytosol_0)

Glycerolipid metabolism
1. D-Glyceraldehyde:NAD+ oxidoreductase (rxn01286_c0), EC 1.2.1.3
   D-Glyceraldehyde + H2O + NAD → NADH + 2 H+ + Glycerate  (cytosol_0)
   Genes: fig_6666666_883286_peg_2744 or fig_6666666_883286_peg_3809

adenosylcobalamin biosynthesis II (aerobic)
1. S-adenosyl-L-methionine:uroporphyrinogen-III C-methyltransferase (rxn05005_c0), EC 2.1.1.107
   UroporphyrinogenIII + S-Adenosyl-L-methionine ⇌ H+ + Precorrin 1 + S-Adenosyl-homocysteine  (cytosol_0)
   Genes: fig_6666666_883286_peg_549 or fig_6666666_883286_peg_1471 or fig_6666666_883286_peg_3566
2. S-adenosyl-L-methionine:precorrin-1 C-methyltransferase (rxn05006_c0), EC 2.1.1.107
   S-Adenosyl-L-methionine + Precorrin 1 ⇌ Precorrin 2 + S-Adenosyl-homocysteine  (cytosol_0)
   Genes: fig_6666666_883286_peg_549 or fig_6666666_883286_peg_1471 or fig_6666666_883286_peg_3566

acetoin degradation
1. acetyl CoA acetoin O acetyltransferase (rxn09953_c0), EC 2.3.1.190
   ACTN + CoA + NAD ⇌ NADH + H+ + Acetaldehyde + Acetyl-CoA  (cytosol_0)
   Genes: fig_6666666_883286_peg_78

Biotin metabolism
1. 6 Carboxyhexanoyl CoA L alanine C carboxyhexanoyltransferase decarboxylating (rxn02297_c0), EC 2.3.1.47
   Pimeloyl-CoA + H+ + L-Alanine → CoA + CO2 + 8-Amino-7-oxononanoate  (cytosol_0)
   Genes: fig_6666666_883286_peg_2913
2. S-Adenosyl-L-methionine:8-amino-7-oxononanoate aminotransferase (rxn02312_c0), EC 2.6.1.62
   S-Adenosyl-L-methionine + 8-Amino-7-oxononanoate ⇌ 7-8-Diaminononanoate + S-Adenosyl-4-methylthio-2-oxobutanoate  (cytosol_0)
   Genes: fig_6666666_883286_peg_2917

L-idonate degradation
1. D-Gluconate:NAD+ 5-oxidoreductase (rxn01276_c0), EC 1.1.1.69
   GLCN + NAD ⇌ NADH + 5-Dehydrogluconate + H+  (cytosol_0)
   Genes: fig_6666666_883286_peg_95
2. D-Gluconate:NADP+ 5-oxidoreductase (rxn01278_c0), EC 1.1.1.69
   NADP + GLCN ⇌ NADPH + 5-Dehydrogluconate + H+  (cytosol_0)
   Genes: fig_6666666_883286_peg_95

Indole alkaloid biosynthesis
1. S Adenosyl L methionine 16 methoxy 2 3 dihydro 3 hydroxytabersonine N methyltransferase (rxn02819_c0), EC 2.1.1.99
   S-Adenosyl-L-methionine + 16-Methoxy-2,3-dihydro-3-hydroxytabersonine ⇌ H+ + Deacetoxyvindoline + S-Adenosyl-homocysteine  (cytosol_0)
   Genes: fig_6666666_883286_peg_4607

Flavonoid biosynthesis
1. malonyl-CoA:4-coumaroyl-CoA malonyltransferase (cyclizing, reducing) (rxn07219_c0), EC 1.3.1.-, 2.3.1.170, 2.3.1.74
   NADPH + 4 H+ + 4-Coumaroyl-CoA + 3 Malonyl-CoA ⇌ NADP + 4 CoA + 3 CO2 + H2O + Isoliquiritigenin  (cytosol_0)
   Genes: fig_6666666_883286_peg_2746 or fig_6666666_883286_peg_2908

superpathway of (Kdo)2-lipid A biosynthesis
1. D arabinose 5 phosphate aldose ketose isomerase (rxn01117_c0), EC 5.3.1.13
   D-Ribulose5-phosphate → D-Arabinose5-phosphate  (cytosol_0)

Selenocompound metabolism
1. ATP selenate adenylyltransferase (rxn03373_c0), EC 2.7.7.4
   Selenate + ATP ⇌ Adenylylselenate + PPi  (cytosol_0)
   Genes: fig_6666666_883286_peg_96 or fig_6666666_883286_peg_766 or fig_6666666_883286_peg_767 or fig_6666666_883286_peg_93

sophoraflavanone G biosynthesis
1. dimethylallyl-diphosphate:leachianone-G 2''-dimethylallyltransferase (rxn14090_c0), EC 2.5.1.71
   DMAPP + Leachianone G ⇌ H+ + PPi + Sophoraflavanone G  (cytosol_0)
   Genes: fig_6666666_883286_peg_3718
2. dimethylallyl-diphosphate:naringenin 8-dimethylallyltransferase (rxn14264_c0), EC 2.5.1.70
   Naringenin + DMAPP ⇌ H+ + PPi + Flavaprenin  (cytosol_0)
   Genes: fig_6666666_883286_peg_3244

pyrimidine deoxyribonucleotides biosynthesis from CTP
1. Reaction Added from: gene association: original name:dCMP deaminase added from:Magnetospirillum_SEED_model (rxn30074), EC 3.5.4.12
   H+ + H2O + dCMP ⇌ dUMP + Ammonia  (cytosol_0)

Tropane, piperidine and pyridine alkaloid biosynthesis
1. Reaction Added from: gene association: original name:homospermidine synthase added from:Magnetospirillum_SEED_model (rxn30077), EC 2.5.1.44
   2 Putrescine ⇌ Homospermidine + Ammonia  (cytosol_0)
2. Reaction Added from: gene association: original name:putrescine:putrescine 4-aminobutyltransferase (ammonia-forming) added from:Magnetospirillum_SEED_model (rxn00015), EC 2.5.1.44
   2 Putrescine ⇌ Homospermidine + NH3  (cytosol_0)

NAD salvage pathway II (PNC IV cycle)
1. Reaction Added from: gene association: original name:nicotinamide-nucleotide amidase added from:Magnetospirillum_SEED_model (rxn30040), EC 3.5.1.42
   Nicotinamide ribonucleotide + H2O → Ammonia + Nicotinate ribonucleotide  (cytosol_0)

superpathway of phospholipid biosynthesis II (plants)
1. CTP:N-methylethanolamine-phosphate cytidylyltransferase (rxn02421_c0), EC 2.7.7.57
   N-Methylethanolamine phosphate + CTP ⇌ PPi + CDP-N-methylethanolamine  (cytosol_0)
   Genes: fig_6666666_883286_peg_2513

pyridoxal 5'-phosphate salvage I
1. Reaction Added from: gene association: original name:pyridoxamine 5-phosphate oxidase added from:Magnetospirillum_SEED_model (rxn30055), EC 1.4.3.5
   Pyridoxamine phosphate + O2 + H2O ⇌ Ammonia + H2O2 + Pyridoxal phosphate  (cytosol_0)

acetyl-CoA fermentation to butanoate II
1. (S)-3-Hydroxybutanoyl-CoA:NADP+ oxidoreductase (rxn03861_c0), EC 1.1.1.157, 1.1.1.36
   NADP + 3-Hydroxybutanoyl-CoA ⇌ Acetoacetyl-CoA + NADPH + H+  (cytosol_0)
   Genes: fig_6666666_883286_peg_2747 or fig_6666666_883286_peg_4124

methylglyoxal degradation V
1. Reaction Added from: gene association: original name:L-lactate dehydrogenase (cytochrome) added from:Magnetospirillum_SEED_model (rxn20010), EC 1.1.2.3
   L-Lactate + 2 Cytochromes-C-Oxidized → Pyruvate + 2 H+ + 2 A-REDUCED-TORY-PROTEIN  (cytosol_0)

Phosphonate and phosphinate metabolism
1. CTP:ethanolamine-phosphate cytidylyltransferase (rxn02961_c0), EC 2.7.7.14
   Ciliatine + CTP ⇌ CMPciliatine + H+ + PPi  (cytosol_0)
   Genes: fig_6666666_883286_peg_4307
2. Reaction Added from: gene association: original name:Phosphonoacetate phosphonohydrolase added from:Magnetospirillum_SEED_model (rxn00228), EC 3.11.1.2
   Fosfonet + H2O ⇌ Acetate + H+ + Phosphate  (cytosol_0)

cytokinin-O-glucosides biosynthesis
1. RXN-4737 (rxn24006), EC 2.4.1.-
   dihydrozeatin-9-N-glucoside + UDP-glucose ⇌ dihydrozeatin-9-N-glucoside-O-glucoside + UDP  (cytosol_0)
2. RXN-4737 (rxn24005), EC 2.4.1.-
   UDP-GLUCOSE + dihydrozeatin-9-N-glucoside ⇌ dihydrozeatin-9-N-glucoside-O-glucoside + UDP  (cytosol_0)

cytokinins 7-N-glucoside biosynthesis
1. RXN-4736 (rxn24004), EC 2.4.1.-
   UDP-glucose + O-beta-D-Glucosylzeatin ⇌ UDP + trans-zeatin-O-glucoside-7-N-glucoside  (cytosol_0)
2. RXN-4736 (rxn24003), EC 2.4.1.-
   UDP-GLUCOSE + O-beta-D-Glucosylzeatin ⇌ UDP + trans-zeatin-O-glucoside-7-N-glucoside  (cytosol_0)

cytokinins 9-N-glucoside biosynthesis
1. RXN-4734 (rxn24001), EC 2.4.1.-
   UDP-glucose + cis-Zeatin ⇌ cis-zeatin-9-N-glucoside + UDP  (cytosol_0)
2. RXN-4734 (rxn24000), EC 2.4.1.-
   UDP-GLUCOSE + cis-Zeatin ⇌ cis-zeatin-9-N-glucoside + UDP  (cytosol_0)

Caprolactam degradation
1. Cyclohexylamine:oxygen oxidoreductase (deaminating) (rxn01600_c0), EC 1.4.3.12
   Cyclohexanamine + O2 + H2O ⇌ H2O2 + Cyclohexanone + NH3  (cytosol_0)
   Genes: fig_6666666_883286_peg_4105

Sesquiterpenoid and triterpenoid biosynthesis
1. 2E 6E farnesyl diphosphate lyase 3E 6E alpha farnesene forming (rxn14294_c0), EC 4.2.3.46
   Farnesyldiphosphate ⇌ alpha-Farnesene + H+ + PPi  (cytosol_0)
   Genes: fig_6666666_883286_peg_1660

L-valine degradation I
1. isobutyryl CoA dehydrogenase (rxn01924_c0), EC 1.3.8.-
   Methacrylyl-CoA + FADH2 → FAD + Isobutyryl-CoA  (cytosol_0)
   Genes: fig_6666666_883286_peg_3800

rubber biosynthesis
1. Farnesyl diphosphate Isopentenyl diphosphate farnesyl cistransferase (rxn03843_c0), EC 2.5.1.-
   Isopentenyldiphosphate + Farnesyldiphosphate → trans,trans,cis-Geranylgeranyl diphosphate + H+ + PPi  (cytosol_0)
   Genes: fig_6666666_883286_peg_2641

superpathway of unsaturated fatty acids biosynthesis (E. coli)
1. RXN0-2144 (rxn26007), EC 4.2.1.59
   O-[S-(3R)-hydroxy-(5Z)-dodecenoylpantetheine-4'-phosphoryl]-L-serine residue → H+ + O-[S-(2E,5Z-dodecadienoylpantetheine)-4'-phosphoryl]-L-serine residue + H2O  (cytosol_0)

L-lysine biosynthesis V
1. rxn04658 (rxn04658_c0), EC 1.2.1.-
   NADPH + H+ + N2-Acetyl-L-aminoadipyl-delta-phosphate → NADP + N2-Acetyl-L-aminoadipate semialdehyde + Phosphate  (cytosol_0)
   Genes: fig_6666666_883286_peg_632

Clavulanic acid biosynthesis
1. rxn03762 (rxn03762_c0), EC 2.5.1.66
   Glyceraldehyde3-phosphate + L-Arginine ⇌ H+ + Phosphate + L-N2-(2-Carboxyethyl)arginine  (cytosol_0)
   Genes: fig_6666666_883286_peg_2085

Fluorobenzoate degradation
1. nitrile glutathione R transferase (rxn12154_c0), EC 1.14.13.50, 2.5.1.18, 2.7.1.59
   GSH + R-CN ⇌ R-S-Glutathione + HCN  (cytosol_0)
   Genes: fig_6666666_883286_peg_2658

superoxide radicals degradation
1. Superoxide:superoxide oxidoreductase (rxn00206_c0), EC 1.15.1.1
   2 H+ + 2 O2- → H2O2 + O2  (cytosol_0)
   Genes: fig_6666666_883286_peg_3141 or fig_6666666_883286_peg_2660

superpathway of cytosolic glycolysis (plants), pyruvate dehydrogenase and TCA cycle
1. 2 Oxoglutarate dehydrogenase complex (rxn08094_c0), EC 1.2.1.M9, 1.2.4.2, 1.8.1.4
   CoA + 2-Oxoglutarate + NAD ⇌ NADH + Succinyl-CoA + CO2  (cytosol_0)
   Genes: fig_6666666_883286_peg_4183 or fig_6666666_883286_peg_4182 or fig_6666666_883286_peg_4184